SRR9275248.asm1 (Gibbons-Lab/2021_microbiome_course_data): Transport, extracellular
Organism: an organism or community that the file does not name
38 reactions and 23 genes.
The model file names no subsystems; reactions are grouped by the subsystem or pathway that their identifiers have in BiGG, VMH, KEGG or MetaCyc, so a group may be only a fragment of its pathway.

reaction | equation | compartment | EC | gene rule | PMID
L arabinitol transport via passive diffusion | L Arabinitol [extracellular space] ⇌ L Arabinitol [cytosol] | several | - | - | -
Acetaldehyde reversible transport | Acetaldehyde [extracellular space] ⇌ Acetaldehyde [cytosol] | several | - | none (spontaneous) | -
N-acetyl-D-mannosamine transport via PTS | N-Acetyl-D-mannosamine [extracellular space] + Phosphoenolpyruvate [cytosol] → N-Acetyl-D-mannosamine 6-phosphate [cytosol] + Pyruvate [cytosol] | several | - | k141_17_7 or k141_30_25 | -
N-acetylneuraminate proton symport | N-Acetylneuraminate [extracellular space] + H+ [extracellular space] → N-Acetylneuraminate [cytosol] + H+ [cytosol] | several | - | - | -
2 oxoglutarate reversible transport via symport | 2-Oxoglutarate [extracellular space] + H+ [extracellular space] → 2-Oxoglutarate [cytosol] + H+ [cytosol] | several | - | k141_12_21 | -
Alanine-Sodium symporter | L-Alanine [extracellular space] + Sodium [extracellular space] → L-Alanine [cytosol] + Sodium [cytosol] | several | - | k141_10_111 | -
L arganine reversible transport via proton symport | L-Arginine [extracellular space] + H+ [extracellular space] → L-Arginine [cytosol] + H+ [cytosol] | several | - | k141_10_111 | -
ARGtiDF | L-Arginine [extracellular space] ⇌ L-Arginine [cytosol] | several | - | k141_10_111 | -
Benzoate transport (diffusion) | Benzoate [extracellular space] ⇌ Benzoate [cytosol] | several | - | none (spontaneous) | -
CAATPS | ATP [cytosol] + 2 Calcium [cytosol] + H2O [cytosol] → ADP [cytosol] + 2 Calcium [extracellular space] + H+ [extracellular space] + Phosphate [cytosol] | several | - | k141_31_25 | -
CO2 transporter via diffusion | CO2 [extracellular space] ⇌ CO2 [cytosol] | several | - | none (spontaneous) | -
Deoxyribose transport via ABC system | ATP [cytosol] + Deoxyribose [extracellular space] + H2O [cytosol] → ADP [cytosol] + Deoxyribose [cytosol] + H+ [cytosol] + Phosphate [cytosol] | several | - | k141_27_27 | -
Ethanolamine transport via diffusion  extracellular | Ethanolamine [extracellular space] ⇌ Ethanolamine [cytosol] | several | - | - | -
Iron  II  transport | Fe2+ [extracellular space] → Fe2+ [cytosol] | several | - | k141_29_41 or k141_34_32 | -
Fructose transport via PEP:Pyr PTS (f6p generating) | D-Fructose [extracellular space] + Phosphoenolpyruvate [cytosol] → D-Fructose 6-phosphate [cytosol] + Pyruvate [cytosol] | several | - | k141_23_63 | -
Glycoaldehydye reversible transport | Glycolaldehyde [extracellular space] ⇌ Glycolaldehyde [cytosol] | several | - | - | -
Glyceraldehyde facilitated diffusion | D-Glyceraldehyde [extracellular space] ⇌ D-Glyceraldehyde [cytosol] | several | - | k141_17_43 | -
Glycolate transport via diffusion | Glycolate [extracellular space] ⇌ Glycolate [cytosol] | several | - | - | -
Glycerol transport via channel | Glycerol [cytosol] ⇌ Glycerol [extracellular space] | several | - | k141_17_43 | -
Glycine reversible transport via proton symport | Glycine [extracellular space] + H+ [extracellular space] → Glycine [cytosol] + H+ [cytosol] | several | - | k141_12_15 | -
Guanine reversible transport via proton symport | Guanine [extracellular space] + H+ [extracellular space] → Guanine [cytosol] + H+ [cytosol] | several | - | k141_31_237 | -
H2O transport via diffusion | H2O [extracellular space] ⇌ H2O [cytosol] | several | - | k141_17_43 or k141_8_28 (can also be spontaneous) | -
Hypoxanthine reversible transport via proton symport | H+ [extracellular space] + Hypoxanthine [extracellular space] → H+ [cytosol] + Hypoxanthine [cytosol] | several | - | k141_31_237 | -
Potassium reversible transport  via proton symport | H+ [extracellular space] + Potassium [extracellular space] → H+ [cytosol] + Potassium [cytosol] | several | - | k141_34_79 or k141_34_80 | -
LYStiDF | L-Lysine [extracellular space] ⇌ L-Lysine [cytosol] | several | - | k141_10_111 | -
Maltotetraose transport via ABC system | ATP [cytosol] + H2O [cytosol] + Maltotetraose [extracellular space] → ADP [cytosol] + H+ [cytosol] + Maltotetraose [cytosol] + Phosphate [cytosol] | several | 3.6.3 | k141_34_2 | -
Sodium proton antiporter  HNA is 11 | H+ [extracellular space] + Sodium [cytosol] → H+ [cytosol] + Sodium [extracellular space] | several | - | k141_11_1 or k141_23_4 | -
Ammonia reversible transport | Ammonium [extracellular space] ⇌ Ammonium [cytosol] | several | - | k141_31_354 | -
Octadecenoate  n C181  transport in via uniport | Octadecenoate (n-C18:1) [extracellular space] ⇌ Octadecenoate (n-C18:1) [cytosol] | several | - | - | -
Ornithine transport via diffusion | Ornithine [extracellular space] ⇌ Ornithine [cytosol] | several | - | k141_10_111 | -
Phenylacetaldehyde transport  extracellular | Phenylacetaldehyde [cytosol] ⇌ Phenylacetaldehyde [extracellular space] | several | - | - | -
Heme transport | Protoheme [extracellular space] ⇌ Protoheme [cytosol] | several | - | - | -
Phosphate reversible transport via symport | H+ [extracellular space] + Phosphate [extracellular space] → H+ [cytosol] + Phosphate [cytosol] | several | - | k141_28_10 | -
L proline reversible transport via proton symport | H+ [extracellular space] + L-Proline [extracellular space] → H+ [cytosol] + L-Proline [cytosol] | several | - | k141_12_15 or k141_15_106 | -
Spermidine transport in via proton antiport | H+ [extracellular space] + Spermidine [cytosol] → H+ [cytosol] + Spermidine [extracellular space] | several | - | - | -
Uracil transport via facilated diffusion | Uracil [extracellular space] ⇌ Uracil [cytosol] | several | - | k141_11_51 | -
Urea transport via facilitate diffusion | Urea [extracellular space] ⇌ Urea [cytosol] | several | - | k141_17_43 or k141_8_28 | -
D xylose reversible transport | D-Xylose [extracellular space] ⇌ D-Xylose [cytosol] | several | - | k141_31_101 | -